Cofactor and Prosthetic Group Biosynthesis in Neisseria bacilliformis ATCC BAA 1200
Subsystem of EMBL GEMs Neisseria bacilliformis ATCC BAA 1200, a genome-scale metabolic model of Neisseria bacilliformis ATCC BAA 1200. It holds 132 reactions and 108 genes.
The model file names no subsystems; reactions are grouped by the subsystem or pathway that their identifiers have in BiGG, VMH, KEGG or MetaCyc, so a group may be only a fragment of its pathway.

1. 4-amino-4-deoxychorismate synthase, EC 2.6.1.85
   Chorismate + L-Glutamine => 4-amino-4-deoxychorismate + L-Glutamate  (cytosol)
   Genes: H3L91_RS04390

2. 4-aminobenzoate synthase, EC 4.1.3.38
   4-amino-4-deoxychorismate => 4-Aminobenzoate + H+ + Pyruvate  (cytosol)
   Genes: mltG or H3L91_RS04390

3. Dihydropteroate synthase, EC 2.5.1.15
   4-Aminobenzoate + 6-hydroxymethyl-dihydropterin pyrophosphate => Dihydropteroate + Diphosphate  (cytosol)
   Genes: folP

4. Dihydrofolate synthase, EC 6.3.2.17
   ATP + Dihydropteroate + L-Glutamate => ADP + 7,8-Dihydrofolate + H+ + Phosphate  (cytosol)
   Genes: folC

5. Dihydrofolate reductase, EC 1.5.1.3
   7,8-Dihydrofolate + H+ + NADPH <=> NADP+ + 5,6,7,8-Tetrahydrofolate  (cytosol)
   Genes: H3L91_RS09450

6. 1-deoxy-D-xylulose 5-phosphate synthase, EC 2.2.1.7
   Glyceraldehyde 3-phosphate + H+ + Pyruvate => CO2 + 1-deoxy-D-xylulose 5-phosphate  (cytosol)
   Genes: dxs

7. 1-deoxy-D-xylulose reductoisomerase, EC 1.1.1.267
   1-deoxy-D-xylulose 5-phosphate + H+ + NADPH => 2-C-methyl-D-erythritol 4-phosphate + NADP+  (cytosol)
   Genes: ispC

8. 2-C-methyl-D-erythritol 4-phosphate cytidylyltransferase, EC 2.7.7.60
   2-C-methyl-D-erythritol 4-phosphate + CTP + H+ => 4-(cytidine 5'-diphospho)-2-C-methyl-D-erythritol + Diphosphate  (cytosol)
   Genes: ispD

9. 4-(cytidine 5'-diphospho)-2-C-methyl-D-erythritol kinase, EC 2.7.1.148
   4-(cytidine 5'-diphospho)-2-C-methyl-D-erythritol + ATP => 2-phospho-4-(cytidine 5'-diphospho)-2-C-methyl-D-erythritol + ADP + H+  (cytosol)
   Genes: ispE

10. 2-C-methyl-D-erythritol 2,4-cyclodiphosphate synthase, EC 4.6.1.12
   2-phospho-4-(cytidine 5'-diphospho)-2-C-methyl-D-erythritol => 2-C-methyl-D-erythritol 2,4-cyclodiphosphate + CMP  (cytosol)
   Genes: ispF

11. 2C-methyl-D-erythritol 2,4 cyclodiphosphate dehydratase
   2-C-methyl-D-erythritol 2,4-cyclodiphosphate + NADH => 1-hydroxy-2-methyl-2-(E)-butenyl 4-diphosphate + H2O + NAD+  (cytosol)
   Genes: ispG

12. 1-hydroxy-2-methyl-2-(E)-butenyl 4-diphosphate reductase (dmpp), EC 1.17.1.2
   H+ + 1-hydroxy-2-methyl-2-(E)-butenyl 4-diphosphate + NADH => Dimethylallyl diphosphate + H2O + NAD+  (cytosol)
   Genes: ispH or rpsA

13. Dimethylallyltranstransferase, EC 2.5.1.1
   Dimethylallyl diphosphate + Isopentenyl diphosphate => Geranyl diphosphate + Diphosphate  (cytosol)
   Genes: H3L91_RS00025

14. Geranyltranstransferase, EC 2.5.1.10
   Geranyl diphosphate + Isopentenyl diphosphate => Farnesyl diphosphate + Diphosphate  (cytosol)
   Genes: H3L91_RS00025 or hpnD

15. Octaprenyl pyrophosphate synthase, EC 2.5.1.90
   Farnesyl diphosphate + 5 Isopentenyl diphosphate => All-trans-Octaprenyl diphosphate + 5 Diphosphate  (cytosol)
   Genes: H3L91_RS01640

16. 1,4-dihydroxy-2-naphthoate octaprenyltransferase
   1,4-Dihydroxy-2-naphthoate + All-trans-Octaprenyl diphosphate => 2-Demethylmenaquinone 8 + CO2 + H+ + Diphosphate  (cytosol)

17. Hydroxybenzoate octaprenyltransferase, EC 2.5.1.39
   4-Hydroxybenzoate + All-trans-Octaprenyl diphosphate => 3-Octaprenyl-4-hydroxybenzoate + Diphosphate  (cytosol)
   Genes: ubiA

18. Octaprenyl-hydroxybenzoate decarboxylase, EC 4.1.1.98
   3-Octaprenyl-4-hydroxybenzoate + H+ => 2-Octaprenylphenol + CO2  (cytosol)
   Genes: H3L91_RS00790 or ubiD or (H3L91_RS00790 and ubiD)

19. 2-Octaprenylphenol hydroxylase
   2-Octaprenylphenol + 0.5 O2 => 2-Octaprenyl-6-hydroxyphenol  (cytosol)
   Genes: ubiB

20. Undecaprenyl diphosphate synthase, EC 2.5.1, 2.5.1.31, 2.5.1.
   Farnesyl diphosphate + 8 Isopentenyl diphosphate => 8 Diphosphate + Undecaprenyl diphosphate  (cytosol)
   Genes: uppS

21. Isopentenyl-diphosphate D-isomerase, EC 5.3.3.2
   Isopentenyl diphosphate <=> Dimethylallyl diphosphate  (cytosol)
   Genes: H3L91_RS01805

22. 1-hydroxy-2-methyl-2-(E)-butenyl 4-diphosphate reductase (ipdp), EC 1.17.1.2
   H+ + 1-hydroxy-2-methyl-2-(E)-butenyl 4-diphosphate + NADH => H2O + Isopentenyl diphosphate + NAD+  (cytosol)
   Genes: ispH or rpsA

23. Pyridoxine 5'-phosphate synthase
   1-deoxy-D-xylulose 5-phosphate + NAD+ + O-Phospho-4-hydroxy-L-threonine => CO2 + H+ + 2 H2O + NADH + Pyridoxine 5'-phosphate + Phosphate  (cytosol)
   Genes: pdxA and pdxJ

24. Pyridoxine 5'-phosphate oxidase, EC 1.4.3.5
   O2 + Pyridoxine 5'-phosphate => Hydrogen peroxide + Pyridoxal 5'-phosphate  (cytosol)
   Genes: H3L91_RS05410 or pdxH

25. D-alanine transaminase
   D-Alanine + Pyridoxal 5'-phosphate => Pyridoxamine 5'-phosphate + Pyruvate  (cytosol)
   Genes: glyA

26. Hypothetical enyme, EC 3.1.3.74
   H2O + Pyridoxamine 5'-phosphate => Phosphate + Pyridoxamine  (cytosol)

27. Pyridoxamine 5'-phosphate oxidase, EC 1.4.3.5
   H2O + O2 + Pyridoxamine 5'-phosphate => Hydrogen peroxide + Ammonium + Pyridoxal 5'-phosphate  (cytosol)
   Genes: H3L91_RS05410 or pdxH

28. Alanine transaminase
   L-Alanine + Pyridoxal 5'-phosphate => Pyridoxamine 5'-phosphate + Pyruvate  (cytosol)
   Genes: glyA

29. Pyridoxal 5-phosphate phosphatase, EC 3.1.3.74
   H2O + Pyridoxal 5'-phosphate => Phosphate + Pyridoxal  (cytosol)
   Genes: H3L91_RS09535

30. Pyridoxal kinase, EC 2.7.1.35
   ATP + Pyridoxal => ADP + H+ + Pyridoxal 5'-phosphate  (cytosol)

31. Pyridoxine 5-phosphate phosphatase, EC 3.1.3.74
   H2O + Pyridoxine 5'-phosphate => Phosphate + Pyridoxine  (cytosol)
   Genes: H3L91_RS09535

32. Thiazole phosphate synthesis
   ATP + L-Cysteine + 1-deoxy-D-xylulose 5-phosphate + L-Tyrosine => 4-Methyl-5-(2-phosphoethyl)-thiazole + L-Alanine + AMP + CO2 + H+ + H2O + Diphosphate + 4-Hydroxy-benzyl alcohol  (cytosol)
   Genes: H3L91_RS09830 or H3L91_RS09855 or thiL

33. Thiamine-phosphate diphosphorylase, EC 2.5.1.3
   2-Methyl-4-amino-5-hydroxymethylpyrimidine diphosphate + 4-Methyl-5-(2-phosphoethyl)-thiazole + H+ => Diphosphate + Thiamin monophosphate  (cytosol)
   Genes: thiE

34. Thiamine-phosphate kinase, EC 2.7.4.16
   ATP + Thiamin monophosphate => ADP + Thiamine diphosphate  (cytosol)
   Genes: thiL

35. Gamma-glutamylcysteine synthetase, EC 6.3.2.2
   ATP + L-Cysteine + L-Glutamate => ADP + Gamma-L-Glutamyl-L-cysteine + H+ + Phosphate  (cytosol)

36. Glutathione synthetase, EC 6.3.2.3
   ATP + Gamma-L-Glutamyl-L-cysteine + Glycine => ADP + Reduced glutathione + H+ + Phosphate  (cytosol)
   Genes: gshB

37. Glutathione oxidoreductase, EC 1.8.1.7
   Oxidized glutathione + H+ + NADPH <=> 2 Reduced glutathione + NADP+  (cytosol)

38. Glutamyl-tRNA synthetase, EC 6.1.1.24
   ATP + L-Glutamate + TRNA (Glu) => AMP + L-Glutamyl-tRNA(Glu) + Diphosphate  (cytosol)
   Genes: gltX

39. Glutamyl-tRNA reductase, EC 1.2.1.70
   L-Glutamyl-tRNA(Glu) + H+ + NADPH => L-Glutamate 1-semialdehyde + NADP+ + TRNA (Glu)  (cytosol)
   Genes: hemA

40. Glutamate-1-semialdehyde aminotransferase, EC 5.4.3.8
   L-Glutamate 1-semialdehyde <=> 5-Amino-4-oxopentanoate  (cytosol)
   Genes: hemL

41. Porphobilinogen synthase, EC 4.2.1.24
   2 5-Amino-4-oxopentanoate => H+ + 2 H2O + Porphobilinogen  (cytosol)
   Genes: hemB

42. Hydroxymethylbilane synthase, EC 4.3.1.8
   H2O + 4 Porphobilinogen => Hydroxymethylbilane + 4 Ammonium  (cytosol)
   Genes: hemC

43. Uroporphyrinogen-III synthase, EC 4.2.1.75
   Hydroxymethylbilane => H2O + Uroporphyrinogen III  (cytosol)
   Genes: WP_040659489.1

44. Uroporphyrinogen methyltransferase, EC 2.1.1.107
   2 S-Adenosyl-L-methionine + Uroporphyrinogen III => 2 S-Adenosyl-L-homocysteine + Dihydrosirohydrochlorin + H+  (cytosol)
   Genes: H3L91_RS05920 or cysG

45. Sirohydrochlorin dehydrogenase (NAD), EC 1.3.1.76
   Dihydrosirohydrochlorin + NAD+ => H+ + NADH + Sirohydrochlorin  (cytosol)
   Genes: cysG

46. Sirohydrochlorin ferrochelatase, EC 4.99.1.4
   Fe2+ + Sirohydrochlorin => 3 H+ + Siroheme  (cytosol)
   Genes: cysG

47. Uroporphyrinogen decarboxylase (uroporphyrinogen III), EC 4.1.1.37
   4 H+ + Uroporphyrinogen III => 4 CO2 + Coproporphyrinogen III  (cytosol)
   Genes: hemE

48. Coproporphyrinogen oxidase (O2 required), EC 1.3.3.3
   Coproporphyrinogen III + 2 H+ + O2 => 2 CO2 + 2 H2O + Protoporphyrinogen IX  (cytosol)
   Genes: hemF

49. Protoporphyrinogen oxidase (aerobic), EC 1.3.3.4
   1.5 O2 + Protoporphyrinogen IX => 3 H2O + Protoporphyrin  (cytosol)
   Genes: prmC

50. Ferrochelatase, EC 4.99.1.1
   Fe2+ + Protoporphyrin => 2 H+ + Protoheme  (cytosol)
   Genes: hemH

51. Oxygen Independent coproporphyrinogen-III oxidase, EC 1.3.99.22
   2 S-Adenosyl-L-methionine + Coproporphyrinogen III => 2 CO2 + 2 5'-Deoxyadenosine + 2 L-Methionine + Protoporphyrinogen IX  (cytosol)
   Genes: hemN or hemW

52. 5'-deoxyadenosine nuclosidase
   5'-Deoxyadenosine + H2O => 5'-deoxyribose + Adenine  (cytosol)
   Genes: H3L91_RS09400

53. O-Phospho-4-hydroxy-L-threonine:2-oxoglutarate aminotransferase, EC 2.6.1.52
   L-Glutamate + 2-Oxo-3-hydroxy-4-phosphobutanoate <=> 2-Oxoglutarate + O-Phospho-4-hydroxy-L-threonine  (cytosol)
   Genes: serC

54. S-adenosylmethione:2-demthylmenaquinole methyltransferase (menaquinone 8), EC 2.1.1.163
   2-Demethylmenaquinol 8 + S-Adenosyl-L-methionine => S-Adenosyl-L-homocysteine + H+ + Menaquinol 8  (cytosol)
   Genes: ubiE or WP_007342602.1

55. Aspartate 1-decarboxylase, EC 4.1.1.15
   L-Aspartate + H+ => Beta-Alanine + CO2  (cytosol)
   Genes: panD

56. Pantothenate synthase, EC 6.3.2.1
   Beta-Alanine + ATP + (R)-Pantoate => AMP + H+ + (R)-Pantothenate + Diphosphate  (cytosol)
   Genes: panC

57. Pantothenate kinase, EC 2.7.1.33
   ATP + (R)-Pantothenate => D-4'-Phosphopantothenate + ADP + H+  (cytosol)
   Genes: WP_007341183.1

58. Phosphopantothenate-cysteine ligase, EC 6.3.2.5
   D-4'-Phosphopantothenate + CTP + L-Cysteine => N-((R)-4-Phosphopantothenoyl)-L-cysteine + CMP + H+ + Diphosphate  (cytosol)
   Genes: coaBC

59. Phosphopantothenoylcysteine decarboxylase, EC 4.1.1.36
   N-((R)-4-Phosphopantothenoyl)-L-cysteine + H+ => CO2 + Pantetheine 4'-phosphate  (cytosol)
   Genes: coaBC

60. Pantetheine-phosphate adenylyltransferase, EC 2.7.7.3
   ATP + H+ + Pantetheine 4'-phosphate => Dephospho-CoA + Diphosphate  (cytosol)
   Genes: coaD

61. Dephospho-CoA kinase, EC 2.7.1.24
   ATP + Dephospho-CoA => ADP + CoA + H+  (cytosol)
   Genes: coaE

62. L-aspartate oxidase
   L-Aspartate + Ubiquinone-8 => H+ + Iminoaspartate + Ubiquinol-8  (cytosol)
   Genes: nadB

63. Quinolinate synthase, EC 2.5.1.72
   Dihydroxyacetone phosphate + Iminoaspartate => 2 H2O + Phosphate + Quinolinate  (cytosol)
   Genes: nadA

64. Nicotinate-nucleotide diphosphorylase (carboxylating), EC 2.4.2.19
   2 H+ + 5-Phospho-alpha-D-ribose 1-diphosphate + Quinolinate => CO2 + Nicotinate D-ribonucleotide + Diphosphate  (cytosol)
   Genes: nadC

65. L-aspartate oxidase
   L-Aspartate + Menaquinone 8 => H+ + Iminoaspartate + Menaquinol 8  (cytosol)
   Genes: nadB

66. L-aspartate oxidase, EC 1.5.99
   L-Aspartate + Fumarate => H+ + Iminoaspartate + Succinate  (cytosol)
   Genes: nadB

67. L-aspartate oxidase, EC 1.4.3.16
   L-Aspartate + O2 => H+ + Hydrogen peroxide + Iminoaspartate  (cytosol)
   Genes: nadB

68. Biotin synthase (ala-L producing)
   L-Cysteine + Dethiobiotin => L-Alanine + Biotin + 2 H+  (cytosol)
   Genes: bioB

69. Biotin synthase, EC 2.8.1.6
   Dethiobiotin + 2 Sulfur <=> Biotin + Hydrogen sulfide  (cytosol)

70. Biotin synthase, EC 2.8.1.6
   S-Adenosyl-L-methionine + Dethiobiotin + Sulfur => Biotin + 5'-Deoxyadenosine + H+ + L-Methionine  (cytosol)
   Genes: bioB

71. Cyclic pyranopterin monophosphate synthase, EC 4.1.99.18
   GTP + H2O => Cyclic pyranopterin monophosphate + Diphosphate  (cytosol)
   Genes: moaC and moaA

72. Molybdopterin synthase
   Cyclic pyranopterin monophosphate + Cu2+ + 2 MoaD Protein with thiocarboxylate => 5 H+ + 2 MoaD Protein with carboxylate + Molybdopterin  (cytosol)

73. Molybdopterin synthase sulfurylase
   ATP + H+ + MoaD Protein with carboxylate => MoaD Protein with bound AMP + Diphosphate  (cytosol)
   Genes: H3L91_RS11705

74. MoaD sulfuration (nadh, assumed)
   IscS with bound sulfur + MoaD Protein with bound AMP + NADH => AMP + IscS sulfur acceptor protein + MoaD Protein with thiocarboxylate + NAD+  (cytosol)

75. ISC Cysteine desulfuration
   L-Cysteine + IscS sulfur acceptor protein => L-Alanine + IscS with bound sulfur  (cytosol)
   Genes: H3L91_RS05375

76. ISC [2Fe-2S] regeneration
   [2Fe-1S] desulfurated iron-sulfur cluster + IscS with bound sulfur + IscU scaffold protein => 4 H+ + IscS sulfur acceptor protein + IscU with bound [2Fe-2S] cluster  (cytosol)
   Genes: H3L91_RS05375 and iscU

77. ISC [2Fe-2S] Synthesis II
   FADH2 + 2 Fe2+ + 2 IscS with bound sulfur + IscU with bound [2Fe-2S] cluster => FAD + 6 H+ + 2 IscS sulfur acceptor protein + IscU with two bound [2Fe-2S] clusters  (cytosol)
   Genes: H3L91_RS05375 and cyaY and iscU

78. ISC [4Fe-4S] Reduction
   FADH2 + 2 H+ + IscU with two bound [2Fe-2S] clusters => FAD + IscU with bound [4Fe-4S] cluster  (cytosol)
   Genes: iscU

79. ISC [4Fe-4S] Transfer
   4 H+ + IscU with bound [4Fe-4S] cluster => [4Fe-4S] iron-sulfur cluster + IscU scaffold protein  (cytosol)
   Genes: iscA and iscU

80. Iron-sulfur cluster damage (peroxide, spontaneous)
   2 [4Fe-4S] iron-sulfur cluster + 2 H+ + Hydrogen peroxide => 2 [3Fe-4S] damaged iron-sulfur cluster + 2 Fe3+ + 2 H2O  (cytosol)
   Genes: none (spontaneous)

81. Iron-sulfur cluster repair
   [3Fe-4S] damaged iron-sulfur cluster + Fe2+ => [4Fe-4S] iron-sulfur cluster  (cytosol)
   Genes: H3L91_RS07515

82. Lipoate synthase
   [4Fe-4S] iron-sulfur cluster + 2 S-Adenosyl-L-methionine + H+ + NAD+ + Octanoate (protein bound) => [2Fe-2S] iron-sulfur cluster + 2 5'-Deoxyadenosine + 2 Fe2+ + Lipoate (protein bound) + 2 L-Methionine + NADH  (cytosol)
   Genes: lipA

83. Biotin synthase
   [2Fe-2S] iron-sulfur cluster + S-Adenosyl-L-methionine + Dethiobiotin => [2Fe-1S] desulfurated iron-sulfur cluster + Biotin + 5'-Deoxyadenosine + H+ + L-Methionine  (cytosol)
   Genes: bioB

84. Fe(III) reduction
   FADH2 + 2 Fe3+ => FAD + 2 Fe2+ + 2 H+  (cytosol)
   Genes: H3L91_RS08825

85. ISC [2Fe-2S] Transfer
   4 H+ + IscU with bound [2Fe-2S] cluster => [2Fe-2S] iron-sulfur cluster + IscU scaffold protein  (cytosol)
   Genes: iscA and iscU

86. Molybdopterin adenylyltransferase, EC 2.7.7.75
   ATP + H+ + Molybdopterin => Adenylated molybdopterin + Diphosphate  (cytosol)
   Genes: moaB

87. Bis-molybdenum cofactor synthase
   Molybdenum cofactor + Adenylated molybdopterin => AMP + Bis-molybdenum cofactor + Cu2+  (cytosol)
   Genes: H3L91_RS06815

88. Bis-molybdopterin guanine dinucleotide synthase (single GDP)
   Bis-molybdenum cofactor + GTP + H+ => Bis-molybdopterin mono-guanine dinucleotide + Diphosphate  (cytosol)
   Genes: mobA

89. Bis-molybdopterin guanine dinucleotide synthase
   Bis-molybdopterin mono-guanine dinucleotide + GTP + H+ => Bis-molybdopterin guanine dinucleotide + Diphosphate  (cytosol)
   Genes: mobA

90. Molybdenum cofactor synthase
   2 H+ + Molybdate + Adenylated molybdopterin => AMP + Cu2+ + H2O + Molybdenum cofactor  (cytosol)
   Genes: H3L91_RS06815

91. 3,4-Dihydroxy-2-butanone-4-phosphate synthase, EC 4.1.99.12
   D-Ribulose 5-phosphate => 3,4-dihydroxy-2-butanone 4-phosphate + Formate + H+  (cytosol)
   Genes: WP_007342832.1

92. Riboflavin synthase, EC 2.5.1.78
   4-(1-D-Ribitylamino)-5-aminouracil + 3,4-dihydroxy-2-butanone 4-phosphate => 6,7-Dimethyl-8-(1-D-ribityl)lumazine + 2 H2O + Phosphate  (cytosol)
   Genes: H3L91_RS05190 or ribH

93. Riboflavin synthase, EC 2.5.1.9
   2 6,7-Dimethyl-8-(1-D-ribityl)lumazine => 4-(1-D-Ribitylamino)-5-aminouracil + Riboflavin  (cytosol)
   Genes: ribH

94. Flavin reductase, EC 1.5.1.41
   H+ + NADPH + Riboflavin => NADP+ + Reduced riboflavin  (cytosol)
   Genes: H3L91_RS08825 or H3L91_RS04255 or (H3L91_RS05040 and cysI)

95. Flavin reductase (NAD), EC 1.5.1.41
   H+ + NADH + Riboflavin => NAD+ + Reduced riboflavin  (cytosol)
   Genes: H3L91_RS08825 or H3L91_RS04255

96. Riboflavin kinase, EC 2.7.1.26
   ATP + Riboflavin => ADP + FMN + H+  (cytosol)
   Genes: H3L91_RS01240

97. FMN adenylyltransferase, EC 2.7.7.2
   ATP + FMN + H+ => FAD + Diphosphate  (cytosol)
   Genes: H3L91_RS01240

98. FMN reductase, EC 1.5.1.42
   FMN + H+ + NADH => Reduced FMN + NAD+  (cytosol)
   Genes: H3L91_RS00810 or H3L91_RS08825 or WP_081458555.1

99. FMN reductase, EC 1.5.1.39
   FMN + H+ + NADPH => Reduced FMN + NADP+  (cytosol)
   Genes: H3L91_RS00810 or H3L91_RS08825 or (H3L91_RS05040 and cysI)

100. Erythrose 4-phosphate dehydrogenase, EC 1.2.1.72
   D-Erythrose 4-phosphate + H2O + NAD+ <=> 4-Phospho-D-erythronate + 2 H+ + NADH  (cytosol)
   Genes: gap

101. Erythronate 4-phosphate (4per) dehydrogenase, EC 1.1.1.290
   4-Phospho-D-erythronate + NAD+ <=> H+ + NADH + 2-Oxo-3-hydroxy-4-phosphobutanoate  (cytosol)

102. FAD reductase, EC 1.5.1.45
   FAD + H+ + NADH => FADH2 + NAD+  (cytosol)
   Genes: hpaC or H3L91_RS08825

103. FAD reductase, EC 1.5.1.45
   FAD + H+ + NADPH => FADH2 + NADP+  (cytosol)
   Genes: H3L91_RS05040 and cysI

104. GDP diphosphokinase, EC 2.7.6.5
   ATP + GDP => AMP + H+ + Guanosine 3',5'-bis(diphosphate)  (cytosol)
   Genes: H3L91_RS01375 or H3L91_RS09555

105. Guanosine-3',5'-bis(diphosphate) 3'-diphosphatase, EC 3.1.7.2
   H2O + Guanosine 3',5'-bis(diphosphate) => GDP + Diphosphate  (cytosol)
   Genes: H3L91_RS09555

106. GTP cyclohydrolase I, EC 3.5.4.16
   GTP + H2O => 2-Amino-4-hydroxy-6-(erythro-1,2,3-trihydroxypropyl)dihydropteridine triphosphate + Formate + H+  (cytosol)
   Genes: queF or folE2

107. Dihydroneopterin triphosphate pyrophosphatase, EC 3.6.1.67
   2-Amino-4-hydroxy-6-(erythro-1,2,3-trihydroxypropyl)dihydropteridine triphosphate + H2O => Dihydroneopterin monophosphate + H+ + Diphosphate  (cytosol)
   Genes: nudB or WP_007343223.1 or H3L91_RS09825 or recQ or H3L91_RS04290

108. Dihydroneopterin monophosphate dephosphorylase, EC 3.6.1.-
   Dihydroneopterin monophosphate + H2O => Dihydroneopterin + Phosphate  (cytosol)
   Genes: H3L91_RS09825 or recQ or H3L91_RS04290

109. Dihydroneopterin aldolase reversible, EC 4.1.2.25
   Dihydroneopterin <=> 6-hydroxymethyl dihydropterin + Glycolaldehyde  (cytosol)
   Genes: folB

110. 6-hydroxymethyl-dihydropterin pyrophosphokinase, EC 2.7.6.3
   6-hydroxymethyl dihydropterin + ATP => 6-hydroxymethyl-dihydropterin pyrophosphate + AMP + H+  (cytosol)
   Genes: folK

111. GTP cyclohydrolase II (25drapp), EC 3.5.4.25
   GTP + 3 H2O => 2,5-Diamino-6-(ribosylamino)-4-(3H)-pyrimidinone 5'-phosphate + Formate + 2 H+ + Diphosphate  (cytosol)
   Genes: ribA or WP_007342832.1

112. Diaminohydroxyphosphoribosylaminopryrimidine deaminase (25drapp), EC 3.5.4.26
   2,5-Diamino-6-(ribosylamino)-4-(3H)-pyrimidinone 5'-phosphate + H+ + H2O => 5-Amino-6-(5'-phosphoribosylamino)uracil + Ammonium  (cytosol)
   Genes: ribD

113. 5-amino-6-(5-phosphoribosylamino)uracil reductase, EC 1.1.1.193
   5-Amino-6-(5'-phosphoribosylamino)uracil + H+ + NADPH => 5-Amino-6-(5'-phosphoribitylamino)uracil + NADP+  (cytosol)
   Genes: ribD

114. Pyrimidine phosphatase, EC 3.1.3.-
   5-Amino-6-(5'-phosphoribitylamino)uracil + H2O => 4-(1-D-Ribitylamino)-5-aminouracil + Phosphate  (cytosol)

115. GTP diphosphokinase, EC 2.7.6.5
   ATP + GTP => AMP + Guanosine 3'-diphosphate 5'-triphosphate + H+  (cytosol)
   Genes: H3L91_RS01375

116. Guanosine 3'-diphosphate 5'-triphosphate 3'-diphosphatase, EC 3.1.7.2
   Guanosine 3'-diphosphate 5'-triphosphate + H2O => GTP + Diphosphate  (cytosol)
   Genes: H3L91_RS09555

117. Guanosine-5'-triphosphate,3'-diphosphate diphosphatase, EC 3.6.1.40
   Guanosine 3'-diphosphate 5'-triphosphate + H2O => H+ + Phosphate + Guanosine 3',5'-bis(diphosphate)  (cytosol)
   Genes: ppx

118. Hydroxymethylpyrimidine kinase (ATP), EC 2.7.1.49
   4-Amino-5-hydroxymethyl-2-methylpyrimidine + ATP => 4-Amino-2-methyl-5-phosphomethylpyrimidine + ADP + H+  (cytosol)
   Genes: thiD

119. Phosphomethylpyrimidine kinase, EC 2.7.4.7
   4-Amino-2-methyl-5-phosphomethylpyrimidine + ATP => 2-Methyl-4-amino-5-hydroxymethylpyrimidine diphosphate + ADP  (cytosol)
   Genes: thiD

120. 2-Methyl-4-amino-5-hydroxymethylpyrimidine diphosphatase
   2-Methyl-4-amino-5-hydroxymethylpyrimidine diphosphate + H2O => 4-Amino-2-methyl-5-phosphomethylpyrimidine + H+ + Phosphate  (cytosol)
   Genes: H3L91_RS09535

121. Lipoyl(octanoyl) transferase
   H+ + Octanoyl-ACP (n-C8:0ACP) => Acyl carrier protein + Octanoate (protein bound)  (cytosol)
   Genes: lipB

122. 3-methyl-2-oxobutanoate hydroxymethyltransferase, EC 2.1.2.11
   3-Methyl-2-oxobutanoate + H2O + 5,10-Methylenetetrahydrofolate => 2-Dehydropantoate + 5,6,7,8-Tetrahydrofolate  (cytosol)
   Genes: panB

123. 2-dehydropantoate 2-reductase, EC 1.1.1.169
   2-Dehydropantoate + H+ + NADPH => NADP+ + (R)-Pantoate  (cytosol)

124. NAD diphosphatase, EC 3.6.1.9
   H2O + NAD+ => AMP + 2 H+ + NMN  (cytosol)
   Genes: ligA

125. Nicotinamide-nucleotide adenylyltransferase, EC 2.7.7.18
   ATP + H+ + NMN => NAD+ + Diphosphate  (cytosol)
   Genes: nadD

126. NAD kinase, EC 2.7.1.23
   ATP + NAD+ => ADP + H+ + NADP+  (cytosol)
   Genes: H3L91_RS04425

127. NAD nucleosidase, EC 3.5.1.-
   H2O + NAD+ => ADPribose + H+ + Nicotinamide  (cytosol)

128. Nicotinamidase, EC 3.5.1.19
   H2O + Nicotinamide => Nicotinate + Ammonium  (cytosol)
   Genes: H3L91_RS00925

129. Nicotinic acid mononucleotide pyrophosphorylase, EC 6.3.4.21
   ATP + H2O + Nicotinate + 5-Phospho-alpha-D-ribose 1-diphosphate => ADP + Nicotinate D-ribonucleotide + Phosphate + Diphosphate  (cytosol)
   Genes: pncB

130. NAD synthase (nh3), EC 6.3.1.5
   ATP + Deamino-NAD+ + Ammonium => AMP + H+ + NAD+ + Diphosphate  (cytosol)
   Genes: nadE

131. Nmn hydrolysis, EC 3.1.3.5
   H2O + NMN => Phosphate + N Ribosylnicotinamide C11H15N2O5  (extracellular space)
   Genes: cysI

132. Naphthoate synthase, EC 4.1.3.36
   O-Succinylbenzoyl-CoA => CoA + 1,4-Dihydroxy-2-naphthoate  (cytosol)